A KEGG organism pathway
Organism: Arthrobacter sp. 24S4-2 (Prokaryotes > Bacteria > Actinomycetota > Arthrobacter)
Genes are placed on KEGG's reference pathway by orthology. The organism may not use every step.
Only part of this genome's gene assignments is listed here.

Reactions
* (S)-1-Pyrroline-5-carboxylate <=> L-Proline. L-Proline + NADP+ <=> (S)-1-Pyrroline-5-carboxylate + NADPH + H+ (R01251, EC 1.5.1.2). Catalysed by pyrroline-5-carboxylate reductase: proC (FCN77_21200).
* (S)-1-Pyrroline-5-carboxylate <=> L-Proline. L-Proline + NAD+ <=> (S)-1-Pyrroline-5-carboxylate + NADH + H+ (R01248, EC 1.5.1.2). Catalysed by pyrroline-5-carboxylate reductase: proC.
* Putrescine => 4-Aminobutyraldehyde. Putrescine + Oxygen + H2O <=> 4-Aminobutyraldehyde + Ammonia + Hydrogen peroxide (R01151, EC 1.4.3.10). Catalysed by putrescine oxidase: FCN77_23300.
* L-1-Pyrroline-3-hydroxy-5-carboxylate => Hydroxyproline. Hydroxyproline + NAD+ <=> L-1-Pyrroline-3-hydroxy-5-carboxylate + NADH + H+ (R03291, EC 1.5.1.2). Catalysed by pyrroline-5-carboxylate reductase: proC.
* L-1-Pyrroline-3-hydroxy-5-carboxylate => Hydroxyproline. Hydroxyproline + NADP+ <=> L-1-Pyrroline-3-hydroxy-5-carboxylate + NADPH + H+ (R03293, EC 1.5.1.2). Catalysed by pyrroline-5-carboxylate reductase: proC.
* L-erythro-4-Hydroxyglutamate => (4R)-4-Hydroxy-2-oxoglutarate. L-erythro-4-Hydroxyglutamate + 2-Oxoglutarate <=> (4R)-4-Hydroxy-2-oxoglutarate + L-Glutamate (R05052, EC 2.6.1.1). Catalysed by aspartate aminotransferase: FCN77_19130.

Other genes on the map
* speB (FCN77_04745): guanidinobutyrase / D-arginase [K25365; EC 3.5.3.7, 3.5.3.10]
* speB (FCN77_12280): guanidinobutyrase / D-arginase [K25365; EC 3.5.3.7, 3.5.3.10]

Name of this pathway: Arginine and proline metabolism - Arthrobacter sp. 24S4-2
KEGG pathway artz00330
Class: Metabolism > Amino acid metabolism

Modules complete in this genome
* Proline biosynthesis, glutamate => proline (M00015)
